output (mishakula-group/BioEMMA_article): biotin biosynthesis from 8-amino-7-oxononanoate I
Organism: an organism or community that the file does not name
3 reactions and 4 genes.

- S-Adenosyl-L-methionine + 8-Amino-7-oxononanoate <=> 7-8-Diaminononanoate + S-Adenosyl-4-methylthio-2-oxobutanoate in the cytosol. S-Adenosyl-L-methionine:8-amino-7-oxononanoate aminotransferase (EC 2.6.1.62), encoded by BJKHBEAE_00629.
- CO2 + ATP + 7-8-Diaminononanoate => Phosphate + 3 H+ + ADP + Dethiobiotin in the cytosol. 7,8-Diaminononanoate:carbon-dioxide cyclo-ligase (EC 6.3.3.3), encoded by BJKHBEAE_00400 or BJKHBEAE_00625.
- 2 S-Adenosyl-L-methionine + Dethiobiotin + 2 Reducedferredoxin + S => 2 L-Methionine + BIOT + 2 5'-Deoxyadenosine + 2 Oxidizedferredoxin in the cytosol. Dethiobiotin:sulfur sulfurtransferase (EC 2.8.1.6), encoded by BJKHBEAE_00628.

Genes: BJKHBEAE_00400, BJKHBEAE_00625, BJKHBEAE_00629, BJKHBEAE_00628